One subsystem of Path2Models BMID000000142807, a genome-scale metabolic model of Lactobacillus brevis KB290: 9 reactions and 2 genes.
The model assigns no subsystems; reactions are grouped by the KEGG pathway of their KEGG reaction, so a group may be only a fragment of its pathway. Arrows are two-way because the pipeline did not curate directions.

- H(+) + NADH(2-) + folate ⇌ dihydrofolate(2-) + NAD(+) in the intracellular. dihydrofolate:NAD+ oxidoreductase (EC 1.5.1.3), encoded by LVISKB_1194.
- H(+) + NADH(2-) + dihydrofolate(2-) ⇌ (6S)-5,6,7,8-tetrahydrofolate + NAD(+) in the intracellular. 5,6,7,8-tetrahydrofolate:NAD+ oxidoreductase (EC 1.5.1.3), encoded by LVISKB_1194.
- 2 H(+) + 2 NADH(2-) + folate ⇌ (6S)-5,6,7,8-tetrahydrofolate + 2 NAD(+) in the intracellular. 5,6,7,8-tetrahydrofolate:NAD+ oxidoreductase (EC 1.5.1.3), encoded by LVISKB_1194.
- H(+) + dihydrofolate(2-) + NADPH ⇌ NADP(+) + (6S)-5,6,7,8-tetrahydrofolate in the intracellular. 5,6,7,8-tetrahydrofolate:NADP+ oxidoreductase (EC 1.5.1.3), encoded by LVISKB_1194.
- H(+) + NADPH + folate ⇌ dihydrofolate(2-) + NADP(+) in the intracellular. dihydrofolate:NADP+ oxidoreductase (EC 1.5.1.3), encoded by LVISKB_1194.
- H(+) + dihydrofolate(2-) + ADP + phosphate ⇌ ATP + L-glutamate + 7,8-dihydropteroate in the intracellular. 7,8-dihydropteroate:L-glutamate ligase (ADP-forming) (EC 6.3.2.12, 6.3.2.17), encoded by LVISKB_0817.
- Tetrahydrofolyl-[Glu](n) + ATP + L-glutamate ⇌ Tetrahydrofolyl-[Glu](n) + ADP + phosphate in the intracellular. Tetrahydrofolyl-[Glu](n):L-glutamate gamma-ligase (ADP-forming) (EC 6.3.2.17), encoded by LVISKB_0817.
- ATP + (6S)-5,6,7,8-tetrahydrofolate + L-glutamate ⇌ a tetrahydrofolate-glutamate + ADP + phosphate in the intracellular. Tetrahydrofolate:L-glutamate gamma-ligase (ADP-forming) (EC 6.3.2.17), encoded by LVISKB_0817.
- 2 H(+) + 2 NADPH + folate ⇌ 2 NADP(+) + (6S)-5,6,7,8-tetrahydrofolate in the intracellular. 5,6,7,8-tetrahydrofolate:NADP+ oxidoreductase (EC 1.5.1.3), encoded by LVISKB_1194.

Subsystem: Folate biosynthesis